SRR9219910.asm1 (Gibbons-Lab/2021_microbiome_course_data): Purine metabolism
Organism: an organism or community that the file does not name
11 reactions and 10 genes.
The model file names no subsystems; reactions are grouped by the subsystem or pathway that their identifiers have in BiGG, VMH, KEGG or MetaCyc, so a group may be only a fragment of its pathway.

1. DGTP:pyruvate 2-O-phosphotransferase, cytosol, EC 2.7.1.40
   DGDP + H+ + Phosphoenolpyruvate → DGTP + Pyruvate  (cytosol)
   Genes: k141_107_5 or k141_97_107

2. Allantoin transport in via proton symport
   Allantoin [extracellular space] + H+ [extracellular space] → Allantoin [cytosol] + H+ [cytosol]
   Genes: k141_166_94

3. ANTDR
   ATP + Reduced FMN → DATP + FMN C17H19N4O9P + H2O  (cytosol)
   Genes: k141_209_105

4. Deoxyguanosine kinase, EC 2.7.1.113, 2.7.1.145, 2.7.1.74
   ATP + Deoxyguanosine → ADP + DGMP + H+  (cytosol)
   Genes: k141_218_54

5. GDPDPKE
   ATP + GTP + 6 H+ → AMP + PppGpp  (cytosol)
   Genes: k141_218_56

6. GDTPR
   H2O + PppGpp → 8 H+ + Phosphate + Guanosine 3',5'-bis(diphosphate)  (cytosol)
   Genes: k141_101_21

7. PPGPPDPE
   H2O + PppGpp → GTP + 7 H+ + Diphosphate  (cytosol)
   Genes: k141_218_56

8. Ribosylpyrimidine nucleosidase, EC 3.2.2.1, 3.2.2.8
   Guanosine + H2O → Guanine + D-Ribose  (cytosol)
   Genes: k141_110_112 or k141_160_71

9. Nucleoside diphosphate kinase  ATPIDP, EC 2.7.4.6
   ATP + IDP ⇌ ADP + ITP  (cytosol)
   Genes: k141_101_38

10. RNTR2_2
   Reduced FMN + GTP → DGTP + FMN C17H19N4O9P + H2O  (cytosol)
   Genes: k141_209_105

11. DATP:pyruvate O2-phosphotransferase Purine metabolism EC:2.7.1.40
   DADP + H+ + Phosphoenolpyruvate → DATP + Pyruvate  (cytosol)
   Genes: k141_107_5